# Cardiolipin Biosynthesis CL(i-14:0/i-16:0/a-15:0/i-19:0) (SMP0063004, PW063963)

Organism: Homo sapiens
Category: Disease

## Description
Cardiolipin (CL) is an important component of the inner mitochondrial membrane where it constitutes about 20% of the total lipid composition. It is essential for the optimal function of numerous enzymes that are involved in mitochondrial energy metabolism. (Wikipedia) Cardiolipin biosynthesis occurs mainly in the mitochondria, but there also exists an alternative synthesis route for CDP-diacylglycerol that takes place in the endoplasmic reticulum. This second route may supplement this pathway. All membrane-localized enzymes are coloured dark green in the image. First, dihydroxyacetone phosphate (or glycerone phosphate) from glycolysis is used by the cytosolic enzyme glycerol-3-phosphate dehydrogenase [NAD(+)] to synthesize sn-glycerol 3-phosphate. Second, the mitochondrial outer membrane enzyme glycerol-3-phosphate acyltransferase esterifies an acyl-group to the sn-1 position of sn-glycerol 3-phosphate to form 1-acyl-sn-glycerol 3-phosphate (lysophosphatidic acid or LPA). Third, the enzyme 1-acyl-sn-glycerol-3-phosphate acyltransferase converts LPA into phosphatidic acid (PA or 1,2-diacyl-sn-glycerol 3-phosphate) by esterifying an acyl-group to the sn-2 position of the glycerol backbone. PA is then transferred to the inner mitochondrial membrane to continue cardiolipin synthesis. Fourth, magnesium-dependent phosphatidate cytidylyltransferase catalyzes the conversion of PA into CDP-diacylglycerol. Fifth, CDP-diacylglycerol--glycerol-3-phosphate 3-phosphatidyltransferase synthesizes phosphatidylglycerophosphate (PGP). Sixth, phosphatidylglycerophosphatase and protein-tyrosine phosphatase dephosphorylates PGP to form phosphatidylglycerol (PG). Last, cardiolipin synthase catalyzes the synthesis of cardiolipin by transferring a phosphatidyl group from a second CDP-diacylglycerol to PG. It requires a divalent metal cation cofactor. Newly synthesized cardiolipins undergo remodeling, a process carried out by the enzyme tafazzin. A mutated tafazzin gene disrupts this post-synthetic remodeling and causes Barth syndrome (BTHS), an X-linked human disease (PMID: 16973164). BTHS patients seem to lack acyl specificity and consequently, many potential cardiolipin species can exist (PMID: 16226238).

## Reactions
1. NADH + Dihydroxyacetone phosphate + Hydrogen Ion => NAD + Glycerol 3-phosphate; catalysed by Glycerol-3-phosphate dehydrogenase [NAD(+)], cytoplasmic (GPD1)
2. Isotetradecanoyl-CoA + Glycerol 3-phosphate => Coenzyme A + LPA(i-14:0/0:0); catalysed by Glycerol-3-phosphate acyltransferase 1, mitochondrial (GPAM)
3. LPA(i-14:0/0:0) + Isohexadecanoyl-CoA => Coenzyme A + PA(i-14:0/i-16:0); catalysed by 1-acyl-sn-glycerol-3-phosphate acyltransferase epsilon (AGPAT5)
4. Cytidine triphosphate + PA(i-14:0/i-16:0) => CDP-DG(i-14:0/i-16:0) + Pyrophosphate; catalysed by Phosphatidate cytidylyltransferase 2 (CDS2); EC 2.7.7.41
5. CDP-DG(i-14:0/i-16:0) + Glycerol 3-phosphate => Cytidine monophosphate + PGP(i-14:0/i-16:0); catalysed by CDP-diacylglycerol--glycerol-3-phosphate 3-phosphatidyltransferase, mitochondrial (PGS1); EC 2.7.8.5
6. Water + PGP(i-14:0/i-16:0) => PG(i-14:0/i-16:0) + Phosphate; catalysed by Phosphatidylglycerophosphatase and protein-tyrosine phosphatase 1 (PTPMT1)
7. PG(i-14:0/i-16:0) + CDP-DG(a-15:0/i-19:0) => Cytidine monophosphate + CL(i-14:0/i-16:0/a-15:0/i-19:0); catalysed by Cardiolipin synthase (CRLS1)

## Linked pathways
Glycolysis via Dihydroxyacetone phosphate

## Proteins
Phosphatidate cytidylyltransferase 2 (CDS2, O95674); Cardiolipin synthase (CRLS1, Q9UJA2); CDP-diacylglycerol--glycerol-3-phosphate 3-phosphatidyltransferase, mitochondrial (PGS1, Q32NB8); Glycerol-3-phosphate acyltransferase 1, mitochondrial (GPAM, Q9HCL2); Glycerol-3-phosphate dehydrogenase [NAD(+)], cytoplasmic (GPD1, P21695); Phosphatidylglycerophosphatase and protein-tyrosine phosphatase 1 (PTPMT1, Q8WUK0); 1-acyl-sn-glycerol-3-phosphate acyltransferase epsilon (AGPAT5, Q9NUQ2)

## Metabolites
CDP-DG(a-15:0/i-19:0); CDP-DG(i-14:0/i-16:0); CL(i-14:0/i-16:0/a-15:0/i-19:0); Coenzyme A; Cytidine monophosphate; Cytidine triphosphate; Dihydroxyacetone phosphate; Glycerol 3-phosphate; Hydrogen Ion; Isohexadecanoyl-CoA; Isotetradecanoyl-CoA; LPA(i-14:0/0:0); NAD; NADH; PA(i-14:0/i-16:0); PG(i-14:0/i-16:0); PGP(i-14:0/i-16:0); Phosphate; Pyrophosphate; Water

## References
PMID 16678169, PMID 21173190, PMID 22409430, PMID 18238778, PMID 16460752, PMID 24549054, PMID 7772607, PMID 14702039, PMID 17974005